A KEGG organism pathway
Organism: Pseudomonas fluorescens UK4 (Prokaryotes > Bacteria > other Gammaproteobacteria > Pseudomonas)
Genes are placed on KEGG's reference pathway by orthology. The organism may not use every step.

[Reaction sequence 1]
(1) Uracil <=> 5,6-Dihydrouracil. 5,6-Dihydrouracil + NAD+ <=> Uracil + NADH + H+ (R00977, EC 1.3.1.1). Catalysed by dihydropyrimidine dehydrogenase (NAD+) subunit PreT: HZ99_06230; dihydropyrimidine dehydrogenase (NAD+) subunit PreA: HZ99_06235.
(2) 5,6-Dihydrouracil <=> 3-Ureidopropionate. 5,6-Dihydrouracil + H2O <=> 3-Ureidopropionate (R02269, EC 3.5.2.2). Catalysed by dihydropyrimidinase: HZ99_06225.
(3) 3-Ureidopropionate => beta-Alanine. 3-Ureidopropionate + H2O <=> beta-Alanine + CO2 + Ammonia (R00905, EC 3.5.1.6). Catalysed by beta-ureidopropionase / N-carbamoyl-L-amino-acid hydrolase: HZ99_00745, HZ99_06215.
(4) New starting compound: Thymine <=> (R)-5,6-Dihydrothymine. (R)-5,6-Dihydrothymine + NAD+ <=> Thymine + NADH + H+ (R11026, EC 1.3.1.1). Catalysed by dihydropyrimidine dehydrogenase (NAD+) subunit PreT: HZ99_06230; dihydropyrimidine dehydrogenase (NAD+) subunit PreA: HZ99_06235.
(5) (R)-5,6-Dihydrothymine <=> (R)-3-Ureidoisobutyrate. (R)-5,6-Dihydrothymine + H2O <=> (R)-3-Ureidoisobutyrate (R03055, EC 3.5.2.2). Catalysed by dihydropyrimidinase: HZ99_06225.
(6) (R)-3-Ureidoisobutyrate => (R)-3-Amino-2-methylpropanoate. (R)-3-Ureidoisobutyrate + H2O <=> (R)-3-Amino-2-methylpropanoate + CO2 + Ammonia (R04666, EC 3.5.1.6). Catalysed by beta-ureidopropionase / N-carbamoyl-L-amino-acid hydrolase: HZ99_00745, HZ99_06215.

[Reaction sequence 2]
(1) UDP => dUDP. dUDP + Thioredoxin disulfide + H2O <=> Thioredoxin + UDP (R02018, EC 1.17.4.1). Catalysed by ribonucleoside-diphosphate reductase alpha chain: HZ99_09350; ribonucleoside-diphosphate reductase beta chain: HZ99_01950, HZ99_09985.
(2) dUDP <=> dUTP. ATP + dUDP <=> ADP + dUTP (R02331, EC 2.7.4.6). Catalysed by nucleoside-diphosphate kinase: HZ99_23570.
(3) dUTP => dUMP. dUTP + H2O <=> dUMP + Diphosphate (R02100, EC 3.6.1.23). Catalysed by dUTP diphosphatase: HZ99_16950.
(4) dUMP => dTMP. dUMP + 5,10-Methylenetetrahydrofolate <=> Dihydrofolate + dTMP (R02101, EC 2.1.1.45). Catalysed by thymidylate synthase: thyA (HZ99_16145).
(5) dTMP => dTDP. ATP + dTMP <=> ADP + dTDP (R02094, EC 2.7.4.9). Catalysed by dTMP kinase: HZ99_09110.
(6) dTDP <=> dTTP. ATP + dTDP <=> ADP + dTTP (R02093, EC 2.7.4.6). Catalysed by nucleoside-diphosphate kinase: HZ99_23570.

[Reaction sequence 3]
(1) UMP <=> UDP. ATP + UMP <=> ADP + UDP (R00158, EC 2.7.4.22). Catalysed by uridylate kinase: HZ99_24155.
(2) UDP <=> UTP. ATP + UDP <=> ADP + UTP (R00156, EC 2.7.4.6). Catalysed by nucleoside-diphosphate kinase: HZ99_23570.
(3) UTP => CTP. ATP + UTP + Ammonia <=> ADP + Orthophosphate + CTP (R00571, EC 6.3.4.2). Catalysed by CTP synthase: pyrG (HZ99_24235). Alternatively: ATP + UTP + L-Glutamine + H2O <=> ADP + Orthophosphate + CTP + L-Glutamate (R00573, EC 6.3.4.2). Catalysed by CTP synthase: pyrG.
(4) CTP <=> CDP. ATP + CDP <=> ADP + CTP (R00570, EC 2.7.4.6). Catalysed by nucleoside-diphosphate kinase: HZ99_23570.

[Reaction sequence 4]
(1) ADP => dADP. dADP + Thioredoxin disulfide + H2O <=> Thioredoxin + ADP (R02017, EC 1.17.4.1). Catalysed by ribonucleoside-diphosphate reductase alpha chain: HZ99_09350; ribonucleoside-diphosphate reductase beta chain: HZ99_01950, HZ99_09985.
(2) dADP => dATP. ATP + dADP <=> ADP + dATP (R01137, EC 2.7.4.6). Catalysed by nucleoside-diphosphate kinase: HZ99_23570.
(3) New starting compound: GDP => dGDP. dGDP + Thioredoxin disulfide + H2O <=> GDP + Thioredoxin (R02019, EC 1.17.4.1). Catalysed by ribonucleoside-diphosphate reductase alpha chain: HZ99_09350; ribonucleoside-diphosphate reductase beta chain: HZ99_01950, HZ99_09985.
(4) dGDP => dGTP. ATP + dGDP <=> ADP + dGTP (R01857, EC 2.7.4.6). Catalysed by nucleoside-diphosphate kinase: HZ99_23570.
(5) New starting compound: CDP => dCDP. dCDP + Thioredoxin disulfide + H2O <=> Thioredoxin + CDP (R02024, EC 1.17.4.1). Catalysed by ribonucleoside-diphosphate reductase alpha chain: HZ99_09350; ribonucleoside-diphosphate reductase beta chain: HZ99_01950, HZ99_09985.
(6) dCDP <=> dCTP. ATP + dCDP <=> ADP + dCTP (R02326, EC 2.7.4.6). Catalysed by nucleoside-diphosphate kinase: HZ99_23570.
(7) New starting compound: UDP => dUDP. Reaction R02018 (HZ99_09350, HZ99_01950, HZ99_09985), as in step 1 of reaction sequence 2.
(8) dUDP <=> dUTP. Reaction R02331 (HZ99_23570), as in step 2 of reaction sequence 2.

[Reaction sequence 5]
(1) L-Glutamine => Carbamoyl phosphate. 2 ATP + L-Glutamine + HCO3- + H2O <=> 2 ADP + Orthophosphate + L-Glutamate + Carbamoyl phosphate (R00575, EC 6.3.5.5). Catalysed by carbamoyl-phosphate synthase large subunit: carB (HZ99_22185); carbamoyl-phosphate synthase small subunit: HZ99_22180.
(2) Carbamoyl phosphate => N-Carbamoyl-L-aspartate. Carbamoyl phosphate + L-Aspartate <=> Orthophosphate + N-Carbamoyl-L-aspartate (R01397, EC 2.1.3.2). Catalysed by aspartate carbamoyltransferase catalytic subunit: pyrB (HZ99_15890).
(3) N-Carbamoyl-L-aspartate <=> (S)-Dihydroorotate. (S)-Dihydroorotate + H2O <=> N-Carbamoyl-L-aspartate (R01993, EC 3.5.2.3). Catalysed by dihydroorotase: HZ99_11335, HZ99_15895, HZ99_17400.
(4) (S)-Dihydroorotate <=> Orotate. (S)-Dihydroorotate + Quinone <=> Orotate + Hydroquinone (R01868, EC 1.3.5.2). Catalysed by dihydroorotate dehydrogenase: HZ99_08490.
(5) Orotate + 5-Phospho-alpha-D-ribose 1-diphosphate <=> Orotidine 5'-phosphate. Orotidine 5'-phosphate + Diphosphate <=> Orotate + 5-Phospho-alpha-D-ribose 1-diphosphate (R01870, EC 2.4.2.10). Catalysed by orotate phosphoribosyltransferase: pyrE (HZ99_16965).
(6) Orotidine 5'-phosphate => UMP. Orotidine 5'-phosphate <=> UMP + CO2 (R00965, EC 4.1.1.23). Catalysed by orotidine-5'-phosphate decarboxylase: HZ99_26400.

[Further reactions]
* 3-Oxopropanoate => 3-Hydroxypropanoate. 3-Hydroxypropanoate + NADP+ <=> 3-Oxopropanoate + NADPH + H+ (R09289, EC 1.1.1.-). Catalysed by 3-hydroxy acid dehydrogenase / malonic semialdehyde reductase: HZ99_20835.
* Uracil => UMP. UMP + Diphosphate <=> Uracil + 5-Phospho-alpha-D-ribose 1-diphosphate (R00966, EC 2.4.2.9). Catalysed by uracil phosphoribosyltransferase: upp (HZ99_12315); pyrimidine operon attenuation protein / uracil phosphoribosyltransferase: HZ99_15885.
* UMP => Uridine. UMP + H2O <=> Uridine + Orthophosphate (R00963, EC 3.1.3.5). Catalysed by 5'-nucleotidase: HZ99_27375; 5'/3'-nucleotidase: HZ99_24285.
* UMP => Uracil. UMP + H2O <=> Uracil + D-Ribose 5-phosphate (R12955, EC 3.2.2.10). Catalysed by pyrimidine/purine-5'-nucleotide nucleosidase: HZ99_07955.
* Uridine <=> Uracil. Uridine + Orthophosphate <=> Uracil + alpha-D-Ribose 1-phosphate (R01876, EC 2.4.2.2). Catalysed by purine/pyrimidine-nucleoside phosphorylase: HZ99_27630.
* dUMP => dUDP. ATP + dUMP <=> ADP + dUDP (R02098, EC 2.7.4.9). Catalysed by dTMP kinase: HZ99_09110.
* dUMP => Deoxyuridine. dUMP + H2O <=> Deoxyuridine + Orthophosphate (R02102, EC 3.1.3.5). Catalysed by 5'-nucleotidase: HZ99_27375; 5'/3'-nucleotidase: HZ99_24285.
* dTMP => Thymidine. dTMP + H2O <=> Thymidine + Orthophosphate (R01569, EC 3.1.3.5). Catalysed by 5'-nucleotidase: HZ99_27375; 5'/3'-nucleotidase: HZ99_24285.
* dTMP => Thymine. dTMP + H2O <=> Thymine + 2-Deoxy-D-ribose 1-phosphate (R12956, EC 3.2.2.10). Catalysed by pyrimidine/purine-5'-nucleotide nucleosidase: HZ99_07955.
* Thymidine <=> Thymine + 2-Deoxy-D-ribose 1-phosphate. Thymidine + Orthophosphate <=> Thymine + 2-Deoxy-D-ribose 1-phosphate (R01570, EC 2.4.2.2). Catalysed by purine/pyrimidine-nucleoside phosphorylase: HZ99_27630.
* dTTP => dTMP. dTTP + H2O <=> dTMP + Diphosphate (R11323, EC 3.6.1.9, 3.6.1.-). Catalysed by nucleoside triphosphate diphosphatase: HZ99_25545; nucleoside triphosphate pyrophosphatase: HZ99_12480.
* UTP => UMP. UTP + H2O <=> UMP + Diphosphate (R00662, EC 3.6.1.9, 3.6.1.-). Catalysed by nucleoside triphosphate diphosphatase: HZ99_25545; nucleoside triphosphate pyrophosphatase: HZ99_12480; UTP pyrophosphatase: HZ99_15580.
* UTP => dUTP. UTP + Formate <=> dUTP + CO2 + H2O (R11635, EC 1.1.98.6). Catalysed by ribonucleoside-triphosphate reductase (formate): HZ99_04445.
* CTP => CMP. CTP + H2O <=> CMP + Diphosphate (R00515, EC 3.6.1.9, 3.6.1.-). Catalysed by nucleoside triphosphate diphosphatase: HZ99_25545; nucleoside triphosphate pyrophosphatase: HZ99_12480.
* CMP => Cytosine. CMP + H2O <=> Cytosine + D-Ribose 5-phosphate (R00510, EC 3.2.2.10). Catalysed by pyrimidine/purine-5'-nucleotide nucleosidase: HZ99_07955.
* Cytosine => Uracil. Cytosine + H2O <=> Uracil + Ammonia (R00974, EC 3.5.4.1). Catalysed by cytosine/creatinine deaminase: HZ99_06710.
* Cytosine <=> Cytidine. Cytidine + Orthophosphate <=> Cytosine + alpha-D-Ribose 1-phosphate (R02296, EC 2.4.2.2). Catalysed by purine/pyrimidine-nucleoside phosphorylase: HZ99_27630.
* CMP => Cytidine. CMP + H2O <=> Cytidine + Orthophosphate (R00511, EC 3.1.3.5). Catalysed by 5'-nucleotidase: HZ99_27375; 5'/3'-nucleotidase: HZ99_24285.
* CMP <=> CDP. ATP + CMP <=> ADP + CDP (R00512, EC 2.7.4.25). Catalysed by CMP/dCMP kinase: HZ99_27090.
* dCMP => Deoxycytidine. dCMP + H2O <=> Deoxycytidine + Orthophosphate (R01664, EC 3.1.3.5). Catalysed by 5'-nucleotidase: HZ99_27375; 5'/3'-nucleotidase: HZ99_24285.
* dCMP <=> dCDP. ATP + dCMP <=> ADP + dCDP (R01665, EC 2.7.4.25). Catalysed by CMP/dCMP kinase: HZ99_27090.
* 2'-Deoxy-5-hydroxymethylcytidine-5'-diphosphate => 2'-Deoxy-5-hydroxymethylcytidine-5'-triphosphate. 2'-Deoxy-5-hydroxymethylcytidine-5'-diphosphate + ATP <=> 2'-Deoxy-5-hydroxymethylcytidine-5'-triphosphate + ADP (R00139, EC 2.7.4.6). Catalysed by nucleoside-diphosphate kinase: HZ99_23570.
* dCTP => dUTP. dCTP + H2O <=> dUTP + Ammonia (R02325, EC 3.5.4.13). Catalysed by dCTP deaminase: dcd (HZ99_24310).
* CTP => dCTP. CTP + Formate <=> dCTP + CO2 + H2O (R11636, EC 1.1.98.6). Catalysed by ribonucleoside-triphosphate reductase (formate): HZ99_04445.
* 5-Methylcytosine => Thymine. 5-Methylcytosine + H2O <=> Thymine + Ammonia (R01411, EC 3.5.4.1). Catalysed by cytosine/creatinine deaminase: HZ99_06710.
* 3'-UMP => Uridine. 3'-UMP + H2O <=> Uridine + Orthophosphate (R01877, EC 3.1.3.6). Catalysed by 5'/3'-nucleotidase: HZ99_24285.
* 3'-CMP => Cytidine. 3'-CMP + H2O <=> Cytidine + Orthophosphate (R02370, EC 3.1.3.6). Catalysed by 5'/3'-nucleotidase: HZ99_24285.

This pathway is Pyrimidine metabolism - Pseudomonas fluorescens UK4.
KEGG pathway pfn00240
Class: Metabolism > Nucleotide metabolism

[Modules complete in this genome]
* Pyrimidine degradation, uracil => beta-alanine, thymine => 3-aminoisobutanoate (M00046)
* Pyrimidine ribonucleotide biosynthesis, UMP => UDP/UTP,CDP/CTP (M00052)
* Deoxyribonucleotide biosynthesis, ADP/GDP/CDP/UDP => dATP/dGTP/dCTP/dUTP (M00053)
* Pyrimidine deoxyribonucleotide biosynthesis, UDP => dTTP (M00938)
